One subsystem of Path2Models BMID000000141377, a genome-scale metabolic model of Streptococcus suis (strain 98HAH33): 1 reaction and 2 genes.
The model assigns no subsystems; reactions are grouped by the KEGG pathway of their KEGG reaction, so a group may be only a fragment of its pathway. Arrows are two-way because the pipeline did not curate directions.

1. dTDPglucose 4,6-hydro-lyase, EC 4.2.1.46
   H2O + dTDP-4-dehydro-6-deoxy-alpha-D-glucose ⇌ dTDP-alpha-D-glucose  (intracellular)
   Genes: SSU98_1313 or MetaCyc_GI2E_1365_MONOMER

Genes: SSU98_1313, MetaCyc_GI2E_1365_MONOMER

Subsystem: Biosynthesis of vancomycin group antibiotics